Thiamine metabolism - Zymomonas mobilis subsp. mobilis ATCC 10988
KEGG pathway zmm00730
Organism: Zymomonas mobilis subsp. mobilis ATCC 10988 (Prokaryotes > Bacteria > Alphaproteobacteria > Zymomonas)
Genes are placed on KEGG's reference pathway by orthology. The organism may not use every step.
Class: Metabolism > Metabolism of cofactors and vitamins

Thiamine biosynthesis, prokaryotes, AIR (+ DXP/tyrosine) => TMP/TPP (module M00127, partly present):
(1) Sulfur-carrier protein => Adenylyl-[sulfur-carrier protein]. Reaction R07459. No gene is listed for this step.
(2) Adenylyl-[sulfur-carrier protein] => Thiocarboxy-[sulfur-carrier protein]. Reaction R07461. No gene is listed for this step.
(3) New starting compound: L-Tyrosine => Iminoglycine. Reaction R10246. No gene is listed for this step.
(4) 1-Deoxy-D-xylulose 5-phosphate + Iminoglycine + Thiocarboxy-[sulfur-carrier protein] => 2-[(2R,5Z)-2-Carboxy-4-methylthiazol-5(2H)-ylidene]ethyl phosphate. 1-Deoxy-D-xylulose 5-phosphate + Iminoglycine + Thiocarboxy-[sulfur-carrier protein] <=> 2-[(2R,5Z)-2-Carboxy-4-methylthiazol-5(2H)-ylidene]ethyl phosphate + Sulfur-carrier protein + 2 H2O (R10247, EC 2.8.1.10). Catalysed by thiazole synthase: Zmob_0550.
(5) 2-[(2R,5Z)-2-Carboxy-4-methylthiazol-5(2H)-ylidene]ethyl phosphate => 2-(2-Carboxy-4-methylthiazol-5-yl)ethyl phosphate. Reaction R09977. No gene is listed for this step.
(6) New starting compound: Aminoimidazole ribotide => 4-Amino-2-methyl-5-(phosphooxymethyl)pyrimidine. Aminoimidazole ribotide + S-Adenosyl-L-methionine <=> 4-Amino-2-methyl-5-(phosphooxymethyl)pyrimidine + 5'-Deoxyadenosine + L-Methionine + Formate + CO (R03472, EC 4.1.99.17). Catalysed by phosphomethylpyrimidine synthase: Zmob_0666.
(7) 4-Amino-2-methyl-5-(phosphooxymethyl)pyrimidine => 4-Amino-5-hydroxymethyl-2-methylpyrimidine diphosphate. ATP + 4-Amino-2-methyl-5-(phosphooxymethyl)pyrimidine <=> ADP + 4-Amino-5-hydroxymethyl-2-methylpyrimidine diphosphate (R04509, EC 2.7.4.7). Catalysed by hydroxymethylpyrimidine/phosphomethylpyrimidine kinase: Zmob_0307.
(8) 4-Amino-5-hydroxymethyl-2-methylpyrimidine diphosphate + 2-(2-Carboxy-4-methylthiazol-5-yl)ethyl phosphate => Thiamin monophosphate. 4-Amino-5-hydroxymethyl-2-methylpyrimidine diphosphate + 2-(2-Carboxy-4-methylthiazol-5-yl)ethyl phosphate <=> Thiamin monophosphate + Diphosphate + CO2 (R10712, EC 2.5.1.3). Catalysed by thiamine-phosphate pyrophosphorylase: Zmob_1683, Zmob_0879.
(9) Thiamin monophosphate => Thiamin diphosphate. ATP + Thiamin monophosphate <=> ADP + Thiamin diphosphate (R00617, EC 2.7.4.16). Catalysed by thiamine-monophosphate kinase: Zmob_1577.

Thiamine salvage pathway, HMP/HET => TMP (module M00899, partly present):
(1) 5-(2-Hydroxyethyl)-4-methylthiazole => 4-Methyl-5-(2-phosphooxyethyl)thiazole. Reaction R04448. No gene is listed for this step.
(2) New starting compound: 4-Amino-5-hydroxymethyl-2-methylpyrimidine => 4-Amino-2-methyl-5-(phosphooxymethyl)pyrimidine. ATP + 4-Amino-5-hydroxymethyl-2-methylpyrimidine <=> ADP + 4-Amino-2-methyl-5-(phosphooxymethyl)pyrimidine (R03471, EC 2.7.1.49). Catalysed by hydroxymethylpyrimidine/phosphomethylpyrimidine kinase: Zmob_0307.
(3) 4-Amino-2-methyl-5-(phosphooxymethyl)pyrimidine => 4-Amino-5-hydroxymethyl-2-methylpyrimidine diphosphate. Reaction R04509 (Zmob_0307), as in step 7 of module M00127.
(4) 4-Amino-5-hydroxymethyl-2-methylpyrimidine diphosphate + 4-Methyl-5-(2-phosphooxyethyl)thiazole => Thiamin monophosphate. 4-Amino-5-hydroxymethyl-2-methylpyrimidine diphosphate + 4-Methyl-5-(2-phosphooxyethyl)thiazole <=> Diphosphate + Thiamin monophosphate (R03223, EC 2.5.1.3). Catalysed by thiamine-phosphate pyrophosphorylase: Zmob_1683, Zmob_0879.

Further reactions:
  Thiamin diphosphate => Thiamin triphosphate. Thiamin diphosphate + ADP <=> Thiamin triphosphate + AMP (R11319, EC 2.7.4.3). Catalysed by adenylate kinase: Zmob_1065.
  D-Glyceraldehyde 3-phosphate + Pyruvate => 1-Deoxy-D-xylulose 5-phosphate. Pyruvate + D-Glyceraldehyde 3-phosphate <=> 1-Deoxy-D-xylulose 5-phosphate + CO2 (R05636, EC 2.2.1.7). Catalysed by 1-deoxy-D-xylulose-5-phosphate synthase: Zmob_1540, Zmob_0102.
  [Enzyme]-cysteine + L-Cysteine => [Enzyme]-S-sulfanylcysteine. [Enzyme]-cysteine + L-Cysteine <=> [Enzyme]-S-sulfanylcysteine + L-Alanine (R07460, EC 2.8.1.7). Catalysed by cysteine desulfurase: Zmob_0288, Zmob_0438, Zmob_1320.
